Pathway: Metabolic pathways - Mycolicibacterium wolinskyi str. Jessa 2025 (part 2 of 2)
KEGG pathway mwj01100
Organism: Mycolicibacterium wolinskyi str. Jessa 2025
The steps and any description are KEGG's general ones. This genome's genes are matched to them by orthology.
Only part of this genome's gene assignments is listed here.

## Further reactions
1-Deoxy-D-xylulose 5-phosphate <=> 2-C-Methyl-D-erythritol 4-phosphate. 2-C-Methyl-D-erythritol 4-phosphate + NADP+ <=> 1-Deoxy-D-xylulose 5-phosphate + NADPH + H+ (R05688, EC 1.1.1.267). Catalysed by 1-deoxy-D-xylulose-5-phosphate reductoisomerase: dxr (ACOI2T_22390).
2-C-Methyl-D-erythritol 2,4-cyclodiphosphate <=> 1-Hydroxy-2-methyl-2-butenyl 4-diphosphate. 2-C-Methyl-D-erythritol 2,4-cyclodiphosphate + 2 Reduced ferredoxin <=> 1-Hydroxy-2-methyl-2-butenyl 4-diphosphate + H2O + 2 Oxidized ferredoxin (R08689, EC 1.17.7.1). Catalysed by (E)-4-hydroxy-3-methylbut-2-enyl-diphosphate synthase: ispG (ACOI2T_22380).
2-C-Methyl-D-erythritol 2,4-cyclodiphosphate <=> 1-Hydroxy-2-methyl-2-butenyl 4-diphosphate. 1-Hydroxy-2-methyl-2-butenyl 4-diphosphate + H2O + Oxidized flavodoxin <=> 2-C-Methyl-D-erythritol 2,4-cyclodiphosphate + Reduced flavodoxin (R10859, EC 1.17.7.3). Catalysed by (E)-4-hydroxy-3-methylbut-2-enyl-diphosphate synthase: ispG.
Benzoate <=> (1R,6S)-1,6-Dihydroxycyclohexa-2,4-diene-1-carboxylate. Benzoate + NADH + H+ + Oxygen <=> (1R,6S)-1,6-Dihydroxycyclohexa-2,4-diene-1-carboxylate + NAD+ (R05621, EC 1.14.12.10). Catalysed by benzoate/toluate 1,2-dioxygenase subunit alpha: benA (ACOI2T_26405); benzoate/toluate 1,2-dioxygenase subunit beta: benB (ACOI2T_26410).
Toluate <=> cis-1,2-Dihydroxy-4-methylcyclohexa-3,5-diene-1-carboxylate. Toluate + Oxygen + NADH + H+ <=> cis-1,2-Dihydroxy-4-methylcyclohexa-3,5-diene-1-carboxylate + NAD+ (R05290, EC 1.14.12.-). Catalysed by benzoate/toluate 1,2-dioxygenase subunit alpha: benA; benzoate/toluate 1,2-dioxygenase subunit beta: benB.
o-Toluate <=> 1,2-Dihydroxy-6-methylcyclohexa-3,5-dienecarboxylate. o-Toluate + Oxygen + NADH + H+ <=> 1,2-Dihydroxy-6-methylcyclohexa-3,5-dienecarboxylate + NAD+ (R05428, EC 1.14.12.-). Catalysed by benzoate/toluate 1,2-dioxygenase subunit alpha: benA; benzoate/toluate 1,2-dioxygenase subunit beta: benB.
m-Methylbenzoate <=> 1,6-Dihydroxy-5-methylcyclohexa-2,4-dienecarboxylate. m-Methylbenzoate + NADH + Oxygen + H+ <=> 1,6-Dihydroxy-5-methylcyclohexa-2,4-dienecarboxylate + NAD+ (R05665, EC 1.14.12.-). Catalysed by benzoate/toluate 1,2-dioxygenase subunit alpha: benA; benzoate/toluate 1,2-dioxygenase subunit beta: benB.
N-Acetyl-L-glutamate <=> N-Acetyl-L-glutamate 5-phosphate. ATP + N-Acetyl-L-glutamate <=> ADP + N-Acetyl-L-glutamate 5-phosphate (R02649, EC 2.7.2.8). Catalysed by acetylglutamate kinase: argB (ACOI2T_15405).
N-Acetyl-L-glutamate 5-phosphate <=> N-Acetyl-L-glutamate 5-semialdehyde. N-Acetyl-L-glutamate 5-semialdehyde + Orthophosphate + NADP+ <=> N-Acetyl-L-glutamate 5-phosphate + NADPH + H+ (R03443, EC 1.2.1.38). Catalysed by N-acetyl-gamma-glutamyl-phosphate reductase: argC (ACOI2T_15395).
Pantetheine 4'-phosphate <=> Dephospho-CoA. ATP + Pantetheine 4'-phosphate <=> Diphosphate + Dephospho-CoA (R03035, EC 2.7.7.3). Catalysed by pantetheine-phosphate adenylyltransferase: coaD (ACOI2T_23600).
2-Dehydro-3-deoxy-D-arabino-heptonate 7-phosphate <=> 3-Dehydroquinate. 2-Dehydro-3-deoxy-D-arabino-heptonate 7-phosphate <=> 3-Dehydroquinate + Orthophosphate (R03083, EC 4.2.3.4). Catalysed by 3-dehydroquinate synthase: aroB (ACOI2T_20030).
Acetyl phosphate <=> Acetyl-CoA. Acetyl-CoA + Orthophosphate <=> CoA + Acetyl phosphate (R00230, EC 2.3.1.8). Catalysed by phosphate acetyltransferase: pta (ACOI2T_31975).
2-Oxo-3-hydroxy-4-phosphobutanoate <=> O-Phospho-4-hydroxy-L-threonine. O-Phospho-4-hydroxy-L-threonine + 2-Oxoglutarate <=> 2-Oxo-3-hydroxy-4-phosphobutanoate + L-Glutamate (R05085, EC 2.6.1.52). Catalysed by phosphoserine aminotransferase: serC.
D-Galactonate <=> 2-Dehydro-3-deoxy-D-galactonate. D-Galactonate <=> 2-Dehydro-3-deoxy-D-galactonate + H2O (R03033, EC 4.2.1.6). Catalysed by galactonate dehydratase: dgoD (ACOI2T_02960).
Orotidine 5'-phosphate <=> UMP. Orotidine 5'-phosphate <=> UMP + CO2 (R00965, EC 4.1.1.23). Catalysed by orotidine-5'-phosphate decarboxylase: pyrF (ACOI2T_19860).
Isocitrate <=> Glyoxylate. Isocitrate <=> Succinate + Glyoxylate (R00479, EC 4.1.3.1). Catalysed by isocitrate/methylisocitrate lyase: aceA.
(2S)-Lactyl-2-diphospho-5'-guanosine + 7,8-Didemethyl-8-hydroxy-5-deazariboflavin <=> Coenzyme F420-0. 7,8-Didemethyl-8-hydroxy-5-deazariboflavin + (2S)-Lactyl-2-diphospho-5'-guanosine <=> Coenzyme F420-0 + GMP (R09398, EC 2.7.8.28). Catalysed by LPPG:FO 2-phospho-L-lactate transferase: cofD (ACOI2T_26725).
7,8-Diaminononanoate <=> Dethiobiotin. ATP + 7,8-Diaminononanoate + CO2 <=> ADP + Orthophosphate + Dethiobiotin (R03182, EC 6.3.3.3). Catalysed by dethiobiotin synthetase: bioD (ACOI2T_18685).
Urate <=> 5-Hydroxyisourate. Urate + Oxygen + H2O <=> 5-Hydroxyisourate + Hydrogen peroxide (R02106, EC 1.7.3.3). Catalysed by urate oxidase: pucL (ACOI2T_33865).
(S)-Allantoin <=> Allantoate. (S)-Allantoin + H2O <=> Allantoate (R02425, EC 3.5.2.5). Catalysed by allantoinase: puuE (ACOI2T_05445).
D-Glucose 1-phosphate <=> ADP-glucose. ATP + D-Glucose 1-phosphate <=> Diphosphate + ADP-glucose (R00948, EC 2.7.7.27). Catalysed by glucose-1-phosphate adenylyltransferase: glgC (ACOI2T_09565).
1-alpha-D-[(1->4)-alpha-D-Glucosyl](n-1)-alpha-D-glucopyranoside <=> alpha,alpha-Trehalose. 1-alpha-D-[(1->4)-alpha-D-Glucosyl](n-1)-alpha-D-glucopyranoside + H2O <=> alpha,alpha-Trehalose + Maltodextrin (R11256, EC 3.2.1.141). Catalysed by maltooligosyltrehalose trehalohydrolase: treZ (ACOI2T_18715).
dUTP <=> dUMP. dUTP + H2O <=> dUMP + Diphosphate (R02100, EC 3.6.1.23). Catalysed by dUTP diphosphatase: dut (ACOI2T_21280).
dUMP <=> dTMP. 5,10-Methylenetetrahydrofolate + dUMP + NADPH + H+ <=> Tetrahydrofolate + dTMP + NADP+ (R06613, EC 2.1.1.148). Catalysed by thymidylate synthase (FAD): thyX (ACOI2T_21730).
Iminoaspartate <=> Quinolinate. Quinolinate + 2 H2O + Orthophosphate <=> Iminoaspartate + Glycerone phosphate (R04292, EC 2.5.1.72). Catalysed by quinolinate synthase: nadA (ACOI2T_18630).
L-Aspartate <=> beta-Alanine. L-Aspartate <=> beta-Alanine + CO2 (R00489, EC 4.1.1.11, 4.1.1.15). Catalysed by aspartate 1-decarboxylase: panD (ACOI2T_03405); glutamate decarboxylase: ACOI2T_28575.
(R)-Pantoate + beta-Alanine <=> Pantothenate. ATP + (R)-Pantoate + beta-Alanine <=> AMP + Diphosphate + Pantothenate (R02473, EC 6.3.2.1). Catalysed by pantoate--beta-alanine ligase: panC (ACOI2T_03400).
Pantothenate <=> D-4'-Phosphopantothenate. ATP + Pantothenate <=> ADP + D-4'-Phosphopantothenate (R03018, EC 2.7.1.33). Catalysed by type I pantothenate kinase: coaA (ACOI2T_08530).
GTP <=> (8S)-3',8-Cyclo-7,8-dihydroguanosine 5'-triphosphate. GTP + S-Adenosyl-L-methionine + Reduced acceptor <=> (8S)-3',8-Cyclo-7,8-dihydroguanosine 5'-triphosphate + 5'-Deoxyadenosine + L-Methionine + Acceptor (R09394, EC 4.1.99.22). Catalysed by GTP 3',8-cyclase: moaA (ACOI2T_05640).
(8S)-3',8-Cyclo-7,8-dihydroguanosine 5'-triphosphate <=> Precursor Z. (8S)-3',8-Cyclo-7,8-dihydroguanosine 5'-triphosphate + H2O <=> Precursor Z + Diphosphate (R11372, EC 4.6.1.17). Catalysed by cyclic pyranopterin monophosphate synthase: moaC (ACOI2T_05615).
8-Amino-7-(carboxyamino)nonanoate <=> Dethiobiotin. 8-Amino-7-(carboxyamino)nonanoate + ATP <=> Dethiobiotin + ADP + Orthophosphate (R12934, EC 6.3.3.3). Catalysed by dethiobiotin synthetase: bioD.
dTDP-glucose <=> dTDP-4-oxo-6-deoxy-D-glucose. dTDP-glucose <=> dTDP-4-oxo-6-deoxy-D-glucose + H2O (R06513, EC 4.2.1.46). Catalysed by dTDP-glucose 4,6-dehydratase: rfbB (ACOI2T_28980).
L-Glutamate + L-Cysteine <=> gamma-L-Glutamyl-L-cysteine. ATP + L-Glutamate + L-Cysteine <=> ADP + Orthophosphate + gamma-L-Glutamyl-L-cysteine (R00894, EC 6.3.2.2). Catalysed by glutamate---cysteine ligase: egtA (ACOI2T_02505).
gamma-L-Glutamyl-L-cysteine + Hercynine <=> gamma-L-Glutamyl-S-(hercyn-2-yl)-L-cysteine S-oxide. Hercynine + gamma-L-Glutamyl-L-cysteine + Oxygen <=> gamma-L-Glutamyl-S-(hercyn-2-yl)-L-cysteine S-oxide + H2O (R11013, EC 1.14.99.50). Catalysed by gamma-glutamyl hercynylcysteine S-oxide synthase: egtB (ACOI2T_02510).
Xanthosine 5'-phosphate <=> GMP. ATP + Xanthosine 5'-phosphate + Ammonia <=> AMP + Diphosphate + GMP (R01230, EC 6.3.5.2). Catalysed by GMP synthase (glutamine-hydrolysing): guaA (ACOI2T_28420).
Xanthosine 5'-phosphate <=> GMP. ATP + Xanthosine 5'-phosphate + L-Glutamine + H2O <=> AMP + Diphosphate + GMP + L-Glutamate (R01231, EC 6.3.5.2). Catalysed by GMP synthase (glutamine-hydrolysing): guaA.
L-Glutamate <=> L-Glutamyl 5-phosphate. ATP + L-Glutamate <=> ADP + L-Glutamyl 5-phosphate (R00239, EC 2.7.2.11). Catalysed by glutamate 5-kinase: proB (ACOI2T_12300).
Sulfate <=> Adenylyl sulfate. ATP + Sulfate <=> Diphosphate + Adenylyl sulfate (R00529, EC 2.7.7.4). Catalysed by bifunctional enzyme CysN/CysC: cysN (ACOI2T_10200), cysC (ACOI2T_32795); sulfate adenylyltransferase subunit 2: cysD (ACOI2T_10195), cysD (ACOI2T_32790).
Adenylyl sulfate <=> 3'-Phosphoadenylyl sulfate. ATP + Adenylyl sulfate <=> ADP + 3'-Phosphoadenylyl sulfate (R00509, EC 2.7.1.25). Catalysed by bifunctional enzyme CysN/CysC: cysN, cysC.
(R)-2-Methylmalate <=> 2-Methylmaleate. (R)-2-Methylmalate <=> 2-Methylmaleate + H2O (R03896, EC 4.2.1.35). Catalysed by 3-isopropylmalate/(R)-2-methylmalate dehydratase large subunit: leuC (ACOI2T_23830).
2-Methylmaleate <=> D-erythro-3-Methylmalate. 2-Methylmaleate + H2O <=> D-erythro-3-Methylmalate (R03898, EC 4.2.1.35). Catalysed by 3-isopropylmalate/(R)-2-methylmalate dehydratase large subunit: leuC.
alpha-Isopropylmalate <=> 2-Isopropylmaleate + H2O (R03968, EC 4.2.1.33). Catalysed by 3-isopropylmalate/(R)-2-methylmalate dehydratase large subunit: leuC.
(2R,3S)-3-Isopropylmalate <=> 2-Isopropylmaleate + H2O (R04001, EC 4.2.1.33). Catalysed by 3-isopropylmalate/(R)-2-methylmalate dehydratase large subunit: leuC.
Nitrite <=> Ammonia. Ammonia + 3 NADP+ + 2 H2O <=> Nitrite + 3 NADPH + 3 H+ (R00789, EC 1.7.1.4). Catalysed by nitrite reductase [NAD(P)H] large subunit: nirB.
Starch <=> D-Glucose 1-phosphate. Starch + Orthophosphate <=> Amylose + D-Glucose 1-phosphate (R02111, EC 2.4.1.1). Catalysed by 4-alpha-glucanotransferase: malQ (ACOI2T_15910).
D-Glucose 1-phosphate <=> D-Glucose 6-phosphate (R08639, EC 5.4.2.2). Catalysed by phosphoglucomutase: pgm.
Ubiquinone + NADH + H+ => Ubiquinol + NAD+. Ubiquinone + NADH + H+ + 4 H+ <=> Ubiquinol + NAD+ + 4 H+ (R11945, EC 7.1.1.2). Catalysed by NADH-quinone oxidoreductase subunit D: nuoD (ACOI2T_25615); NADH-quinone oxidoreductase subunit F: nuoF (ACOI2T_25625); NADH-quinone oxidoreductase subunit H: nuoH (ACOI2T_25635); NADH-quinone oxidoreductase subunit I: nuoI (ACOI2T_25640); NADH-quinone oxidoreductase subunit L: nuoL (ACOI2T_25655); NADH-quinone oxidoreductase subunit N: nuoN (ACOI2T_25665).
D-Ribose 5-phosphate + D-Glyceraldehyde 3-phosphate + L-Glutamine <=> Pyridoxal phosphate. D-Ribose 5-phosphate + D-Glyceraldehyde 3-phosphate + L-Glutamine <=> Pyridoxal phosphate + L-Glutamate + 3 H2O + Orthophosphate (R10089, EC 4.3.3.6). Catalysed by pyridoxal 5'-phosphate synthase pdxS subunit: pdxS (ACOI2T_10035), pdxS (ACOI2T_14455), pdxS (ACOI2T_16365), pdxS (ACOI2T_20515), pdxS (ACOI2T_34245); pyridoxal 5'-phosphate synthase pdxT subunit: pdxT (ACOI2T_20505).
2-Oxoadipate <=> Glutaryl-CoA. 2-Oxoadipate + CoA + NAD+ <=> Glutaryl-CoA + CO2 + NADH + H+ (R01933, EC 1.2.1.-). Catalysed by dihydrolipoyl dehydrogenase: lpdA.
(S)-3-Hydroxybutanoyl-CoA <=> (R)-3-Hydroxybutanoyl-CoA (R03276, EC 5.1.2.3). Catalysed by 3-hydroxyacyl-CoA dehydrogenase / enoyl-CoA hydratase / 3-hydroxybutyryl-CoA epimerase: ACOI2T_05510.
3-Oxopropanoate <=> beta-Alanine. beta-Alanine + 2-Oxoglutarate <=> 3-Oxopropanoate + L-Glutamate (R00908, EC 2.6.1.19). Catalysed by 4-aminobutyrate aminotransferase / (S)-3-amino-2-methylpropionate transaminase / 5-aminovalerate transaminase: gabT.
Propanoyl-CoA <=> Propanoyl phosphate. Propanoyl-CoA + Orthophosphate <=> Propanoyl phosphate + CoA (R00921, EC 2.3.1.8). Catalysed by phosphate acetyltransferase: pta.
L-Glutamate <=> L-Glutamine. L-Glutamine + H2O <=> L-Glutamate + Ammonia (R00256, EC 3.5.1.2, 6.3.5.5). Catalysed by glutaminase: glsA (ACOI2T_15155); carbamoyl-phosphate synthase large subunit: carB; carbamoyl-phosphate synthase small subunit: carA.
L-Glutamate <=> D-Glutamate (R00260, EC 5.1.1.3). Catalysed by glutamate racemase: murI (ACOI2T_10635).
Acetaldehyde <=> Acetate. Acetaldehyde + NADP+ + H2O <=> Acetate + NADPH + H+ (R00711, EC 1.2.1.-). Catalysed by aldehyde dehydrogenase: adh (ACOI2T_28780), adh (ACOI2T_31450).
Pyruvate <=> Acetyl-CoA. Pyruvate + CoA + NAD+ <=> Acetyl-CoA + CO2 + NADH + H+ (R00209, EC 1.2.1.104). Catalysed by dihydrolipoyl dehydrogenase: lpdA.
3-Sulfino-L-alanine <=> Hypotaurine. 3-Sulfino-L-alanine <=> Hypotaurine + CO2 (R02466, EC 4.1.1.15). Catalysed by glutamate decarboxylase: ACOI2T_28575.
Taurine <=> L-Cysteate. L-Cysteate <=> Taurine + CO2 (R01682, EC 4.1.1.15). Catalysed by glutamate decarboxylase: ACOI2T_28575.
Phosphoenolpyruvate <=> Pyruvate. Nucleoside triphosphate + Pyruvate <=> NDP + Phosphoenolpyruvate (R02320, EC 2.7.1.40). Catalysed by pyruvate kinase: pyk.
Enolpyruvoyl-2-diphospho-5'-guanosine <=> Dehydro coenzyme F420-0. Enolpyruvoyl-2-diphospho-5'-guanosine + 7,8-Didemethyl-8-hydroxy-5-deazariboflavin <=> GMP + Dehydro coenzyme F420-0 (R12648, EC 2.7.8.28). Catalysed by LPPG:FO 2-phospho-L-lactate transferase: cofD.
2-Oxoglutarate <=> Succinyl-CoA. 2-Oxoglutarate + CoA + NAD+ <=> Succinyl-CoA + CO2 + NADH + H+ (R08549, EC 1.2.1.105). Catalysed by dihydrolipoyl dehydrogenase: lpdA.
D-Glutamate <=> D-Glutamine. D-Glutamine + H2O <=> D-Glutamate + Ammonia (R01579, EC 3.5.1.2). Catalysed by glutaminase: glsA.
2-Methylprop-2-enoyl-CoA <=> (S)-3-Hydroxyisobutyryl-CoA. 2-Methylprop-2-enoyl-CoA + H2O <=> (S)-3-Hydroxyisobutyryl-CoA (R04224, EC 4.2.1.17). Catalysed by 3-hydroxyacyl-CoA dehydrogenase / enoyl-CoA hydratase / 3-hydroxybutyryl-CoA epimerase: ACOI2T_05510.
(S)-3-Hydroxyisobutyrate <=> (S)-Methylmalonate semialdehyde. (S)-3-Hydroxyisobutyrate + NAD+ <=> (S)-Methylmalonate semialdehyde + NADH + H+ (R05066, EC 1.1.1.31). Catalysed by 3-hydroxyisobutyrate dehydrogenase: mmsB (ACOI2T_29090).
(S)-Methylmalonate semialdehyde <=> L-3-Aminoisobutanoate. L-3-Aminoisobutanoate + 2-Oxoglutarate <=> (S)-Methylmalonate semialdehyde + L-Glutamate (R04188, EC 2.6.1.22). Catalysed by 4-aminobutyrate aminotransferase / (S)-3-amino-2-methylpropionate transaminase / 5-aminovalerate transaminase: gabT.
L-Phenylalanine <=> 2-Phenylacetamide. L-Phenylalanine + Oxygen <=> 2-Phenylacetamide + CO2 (R00698, EC 1.11.1.21). Catalysed by catalase-peroxidase: katG (ACOI2T_01585), katG (ACOI2T_17095).
4-Coumaryl alcohol <=> p-Hydroxyphenyl lignin (R04007, EC 1.11.1.21). Catalysed by catalase-peroxidase: katG.
Coniferyl alcohol <=> Guaiacyl lignin (R02596, EC 1.11.1.21). Catalysed by catalase-peroxidase: katG.
Sinapyl alcohol <=> Syringyl lignin (R03919, EC 1.11.1.21). Catalysed by catalase-peroxidase: katG.
Itaconate <=> Itaconyl-CoA. ATP + Itaconate + CoA <=> ADP + Orthophosphate + Itaconyl-CoA (R02404, EC 6.2.1.5). Catalysed by succinyl-CoA synthetase alpha subunit: sucD; succinyl-CoA synthetase beta subunit: sucC.
2-Deoxy-5-keto-D-gluconic acid 6-phosphate <=> 2-Deoxy-5-keto-D-gluconic acid. 2-Deoxy-5-keto-D-gluconic acid + ATP <=> 2-Deoxy-5-keto-D-gluconic acid 6-phosphate + ADP (R05661, EC 2.7.1.92). Catalysed by 5-dehydro-2-deoxygluconokinase: iolC (ACOI2T_12110).
GDP <=> GTP. GTP + Pyruvate <=> GDP + Phosphoenolpyruvate (R00430, EC 2.7.1.40). Catalysed by pyruvate kinase: pyk.
Guanine <=> GMP. GMP + Diphosphate <=> Guanine + 5-Phospho-alpha-D-ribose 1-diphosphate (R01229, EC 2.4.2.8). Catalysed by hypoxanthine phosphoribosyltransferase: hpt (ACOI2T_03320).
Xanthine <=> Xanthosine 5'-phosphate. Xanthosine 5'-phosphate + Diphosphate <=> Xanthine + 5-Phospho-alpha-D-ribose 1-diphosphate (R02142, EC 2.4.2.8). Catalysed by hypoxanthine phosphoribosyltransferase: hpt.
Tetrahydrofolate <=> 10-Formyltetrahydrofolate. 10-Formyltetrahydrofolate + H2O <=> Formate + Tetrahydrofolate (R00944, EC 3.5.1.10). Catalysed by formyltetrahydrofolate deformylase: purU (ACOI2T_24815).
Tetrahydrofolate <=> 10-Formyltetrahydrofolate. L-Methionyl-tRNA + 10-Formyltetrahydrofolate <=> Tetrahydrofolate + N-Formylmethionyl-tRNA (R03940, EC 2.1.2.9). Catalysed by methionyl-tRNA formyltransferase: fmt (ACOI2T_19745).
dATP <=> dADP. dATP + Pyruvate <=> dADP + Phosphoenolpyruvate (R01138, EC 2.7.1.40). Catalysed by pyruvate kinase: pyk.
Dimethyl sulfone <=> Methanesulfonic acid. Dimethyl sulfone + 2 Reduced FMN + 2 Oxygen <=> Methanesulfonic acid + Formaldehyde + 2 FMN + 2 H2O (R10203, EC 1.14.14.35). Catalysed by dimethylsulfone monooxygenase: sfnG (ACOI2T_06745).
IMP <=> Hypoxanthine. IMP + Diphosphate <=> Hypoxanthine + 5-Phospho-alpha-D-ribose 1-diphosphate (R01132, EC 2.4.2.8). Catalysed by hypoxanthine phosphoribosyltransferase: hpt.
3-Methyl-2-oxobutanoic acid <=> [Dihydrolipoyllysine-residue (2-methylpropanoyl)transferase] S-(2-methylpropanoyl)dihydrolipoyllysine. 3-Methyl-2-oxobutanoic acid + Enzyme N6-(lipoyl)lysine <=> [Dihydrolipoyllysine-residue (2-methylpropanoyl)transferase] S-(2-methylpropanoyl)dihydrolipoyllysine + CO2 (R01701, EC 1.2.4.4). Catalysed by 2-oxoisovalerate dehydrogenase E1 component subunit alpha: pdhA.
2-Oxobutanoate <=> 2-(alpha-Hydroxypropyl)thiamine diphosphate. 2-Oxobutanoate + Thiamin diphosphate <=> 2-(alpha-Hydroxypropyl)thiamine diphosphate + CO2 (R10996, EC 1.2.4.4). Catalysed by 2-oxoisovalerate dehydrogenase E1 component subunit alpha: pdhA.
2-(alpha-Hydroxypropyl)thiamine diphosphate <=> Enzyme N6-(S-propyldihydrolipoyl)lysine. 2-(alpha-Hydroxypropyl)thiamine diphosphate + Enzyme N6-(lipoyl)lysine <=> Enzyme N6-(S-propyldihydrolipoyl)lysine + Thiamin diphosphate (R10997, EC 1.2.4.4). Catalysed by 2-oxoisovalerate dehydrogenase E1 component subunit alpha: pdhA.
(S)-3-Methyl-2-oxopentanoic acid <=> [Dihydrolipoyllysine-residue (2-methylpropanoyl)transferase] S-(2-methylbutanoyl)dihydrolipoyllysine. (S)-3-Methyl-2-oxopentanoic acid + Enzyme N6-(lipoyl)lysine <=> [Dihydrolipoyllysine-residue (2-methylpropanoyl)transferase] S-(2-methylbutanoyl)dihydrolipoyllysine + CO2 (R04225, EC 1.2.4.4). Catalysed by 2-oxoisovalerate dehydrogenase E1 component subunit alpha: pdhA.
beta-D-Glucose <=> beta-D-Glucose 6-phosphate. Polyphosphate + beta-D-Glucose <=> Polyphosphate + beta-D-Glucose 6-phosphate (R02187, EC 2.7.1.63). Catalysed by polyphosphate glucokinase: ppgK.
dCTP <=> dUTP. dCTP + H2O <=> dUTP + Ammonia (R02325, EC 3.5.4.13). Catalysed by dCTP deaminase: dcd (ACOI2T_32605).
L-Serine <=> L-Cysteine. L-Serine + Hydrogen sulfide <=> L-Cysteine + H2O (R00891, EC 4.2.1.22). Catalysed by cystathionine beta-synthase: ACOI2T_08445.
Uroporphyrinogen I <=> Coproporphyrinogen I. Uroporphyrinogen I <=> Coproporphyrinogen I + 4 CO2 (R04972, EC 4.1.1.37). Catalysed by uroporphyrinogen decarboxylase: hemE.
alpha-D-Ribose 1-phosphate <=> D-Ribose 5-phosphate (R01057, EC 5.4.2.2). Catalysed by phosphoglucomutase: pgm.
UMP <=> Uracil. UMP + Diphosphate <=> Uracil + 5-Phospho-alpha-D-ribose 1-diphosphate (R00966, EC 2.4.2.9). Catalysed by pyrimidine operon attenuation protein / uracil phosphoribosyltransferase: pyrR (ACOI2T_19890).
Triacylated phosphatidyl-myo-inositol monomannoside <=> Triacylated phosphatidyl-myo-inositol dimannoside. GDP-D-mannose + Triacylated phosphatidyl-myo-inositol monomannoside <=> GDP + Triacylated phosphatidyl-myo-inositol dimannoside (R12041, EC 2.4.1.346). Catalysed by phosphatidyl-myo-inositol dimannoside synthase: pimB (ACOI2T_13965).
Phosphatidyl-myo-inositol monomannoside <=> Phosphatidyl-myo-inositol dimannoside. GDP-D-mannose + Phosphatidyl-myo-inositol monomannoside <=> GDP + Phosphatidyl-myo-inositol dimannoside (R12040, EC 2.4.1.346). Catalysed by phosphatidyl-myo-inositol dimannoside synthase: pimB.
Menaquinone <=> Menaquinol. Menaquinone + H+ + NADH <=> Menaquinol + NAD+ (R02964, EC 1.6.5.2). Catalysed by NAD(P)H dehydrogenase (quinone): wrbA (ACOI2T_23940).
L-Xylulose <=> L-Xylulose 1-phosphate. ATP + L-Xylulose <=> ADP + L-Xylulose 1-phosphate (R01902, EC 2.7.1.5). Catalysed by rhamnulokinase: ACOI2T_32995.
Toluate <=> cis-1,2-Dihydroxy-4-methylcyclohexa-3,5-diene-1-carboxylate. Toluate + Oxygen + NADPH + H+ <=> cis-1,2-Dihydroxy-4-methylcyclohexa-3,5-diene-1-carboxylate + NADP+ (R05291, EC 1.14.12.-). Catalysed by benzoate/toluate 1,2-dioxygenase subunit alpha: benA; benzoate/toluate 1,2-dioxygenase subunit beta: benB.
3-Hydroxyanthranilate <=> Cinnavalininate. 2 3-Hydroxyanthranilate + 4 Oxygen <=> Cinnavalininate + 2 Superoxide + 2 Hydrogen peroxide + 2 H+ (R02670, EC 1.11.1.21). Catalysed by catalase-peroxidase: katG.
Nicotinate D-ribonucleotide <=> Deamino-NAD+. Deamino-NAD+ + H2O <=> AMP + Nicotinate D-ribonucleotide (R03004, EC 3.6.1.22). Catalysed by NAD+ diphosphatase: nudC (ACOI2T_26160).
NAD+ <=> NADP+. NADPH + NAD+ + H+ <=> NADP+ + NADH + H+ (R13176, EC 7.1.1.1). Catalysed by proton-translocating NAD(P)+ transhydrogenase subunit beta: pntB (ACOI2T_35435).
dGDP <=> dGTP. dGTP + Pyruvate <=> dGDP + Phosphoenolpyruvate (R01858, EC 2.7.1.40). Catalysed by pyruvate kinase: pyk.
Links Enzyme N6-(lipoyl)lysine + 4-Methyl-2-oxopentanoate and [Dihydrolipoyllysine-residue (2-methylpropanoyl)transferase] S-(3-methylbutanoyl)dihydrolipoyllysine. 4-Methyl-2-oxopentanoate + Enzyme N6-(lipoyl)lysine <=> [Dihydrolipoyllysine-residue (2-methylpropanoyl)transferase] S-(3-methylbutanoyl)dihydrolipoyllysine + CO2 (R01702, EC 1.2.4.4). Catalysed by 2-oxoisovalerate dehydrogenase E1 component subunit alpha: pdhA.
(1R,6S)-1,6-Dihydroxycyclohexa-2,4-diene-1-carboxylate <=> Benzoate. Benzoate + NADPH + H+ + Oxygen <=> (1R,6S)-1,6-Dihydroxycyclohexa-2,4-diene-1-carboxylate + NADP+ (R05622, EC 1.14.12.10). Catalysed by benzoate/toluate 1,2-dioxygenase subunit alpha: benA; benzoate/toluate 1,2-dioxygenase subunit beta: benB.
7,8-Diaminononanoate <=> 8-Amino-7-(carboxyamino)nonanoate. 7,8-Diaminononanoate + CO2 <=> 8-Amino-7-(carboxyamino)nonanoate (R12933, EC 6.3.3.3). Catalysed by dethiobiotin synthetase: bioD.
3-Hydroxypimeloyl-CoA <=> 3-Oxopimeloyl-CoA. 3-Hydroxypimeloyl-CoA + NAD+ <=> 3-Oxopimeloyl-CoA + NADH + H+ (R05305, EC 1.1.1.35). Catalysed by 3-hydroxyacyl-CoA dehydrogenase / enoyl-CoA hydratase / 3-hydroxybutyryl-CoA epimerase: ACOI2T_05510.
Maltose <=> D-Glucose. Amylose + n D-Glucose <=> n Maltose (R05196, EC 2.4.1.25). Catalysed by 4-alpha-glucanotransferase: malQ.
Reduced FMN <=> Dimethylbenzimidazole. Reduced FMN + Oxygen <=> Dimethylbenzimidazole + D-Erythrose 4-phosphate + H2O (R09083, EC 1.13.11.79). Catalysed by 5,6-dimethylbenzimidazole synthase: bluB (ACOI2T_03645).
Glycerone <=> Glycerone phosphate. Phosphoenolpyruvate + Glycerone <=> Pyruvate + Glycerone phosphate (R01012, EC 2.7.1.121). Catalysed by phosphoenolpyruvate---glycerone phosphotransferase subunit DhaK: dhaK (ACOI2T_25285).
sn-Glycerol 3-phosphate <=> Glycerol. ATP + Glycerol <=> ADP + sn-Glycerol 3-phosphate (R00847, EC 2.7.1.30). Catalysed by glycerol kinase: glpK (ACOI2T_02615).
Cys-Gly <=> Glycine + L-Cysteine. Cys-Gly + H2O <=> L-Cysteine + Glycine (R00899, EC 3.4.11.2). Catalysed by aminopeptidase N: pepN (ACOI2T_11855).
R-S-Cysteinylglycine <=> S-Substituted L-cysteine. R-S-Cysteinylglycine + H2O <=> S-Substituted L-cysteine + Glycine (R04951, EC 3.4.11.2). Catalysed by aminopeptidase N: pepN.
Formamide <=> Ammonia. Formamide + H2O <=> Formate + Ammonia (R00524, EC 3.5.1.49). Catalysed by formamidase: fmdA (ACOI2T_13125).
Nicotinamide D-ribonucleotide <=> NAD+. NAD+ + H2O <=> AMP + Nicotinamide D-ribonucleotide (R00103, EC 3.6.1.22). Catalysed by NAD+ diphosphatase: nudC.
Nicotinamide D-ribonucleotide <=> NAD+. ATP + Nicotinamide D-ribonucleotide <=> Diphosphate + NAD+ (R00137, EC 2.7.7.18). Catalysed by nicotinate-nucleotide adenylyltransferase: nadD.
L-Rhamnose <=> L-Rhamnulose (R02437, EC 5.3.1.14). Catalysed by L-rhamnose isomerase / sugar isomerase: rhaI (ACOI2T_33005).
L-Rhamnulose <=> L-Rhamnulose 1-phosphate. ATP + L-Rhamnulose <=> ADP + L-Rhamnulose 1-phosphate (R03014, EC 2.7.1.5). Catalysed by rhamnulokinase: ACOI2T_32995.
Undecaprenyl-diphospho-N-acetylmuramoyl-(N-acetylglucosamine)-L-alanyl-gamma-D-glutamyl-L-lysyl-D-alanyl-D-alanine <=> Undecaprenyl-diphospho-N-acetylmuramoyl-(N-acetylglucosamine)-L-alanyl-D-isoglutaminyl-L-lysyl-D-alanyl-D-alanine. ATP + Undecaprenyl-diphospho-N-acetylmuramoyl-(N-acetylglucosamine)-L-alanyl-gamma-D-glutamyl-L-lysyl-D-alanyl-D-alanine + Ammonia <=> ADP + Orthophosphate + Undecaprenyl-diphospho-N-acetylmuramoyl-(N-acetylglucosamine)-L-alanyl-D-isoglutaminyl-L-lysyl-D-alanyl-D-alanine (R05030, EC 6.3.5.13). Catalysed by lipid II isoglutaminyl synthase (glutamine-hydrolysing): ACOI2T_02370.
Pantetheine <=> Pantetheine 4'-phosphate. ATP + Pantetheine <=> ADP + Pantetheine 4'-phosphate (R02971, EC 2.7.1.33). Catalysed by type I pantothenate kinase: coaA.
3-Carboxy-cis,cis-muconate <=> 3,4-Dihydroxybenzoate. 3,4-Dihydroxybenzoate + Oxygen <=> 3-Carboxy-cis,cis-muconate (R01631, EC 1.13.11.3). Catalysed by protocatechuate 3,4-dioxygenase, beta subunit: pcaH (ACOI2T_26320).
2-Carboxy-2,5-dihydro-5-oxofuran-2-acetate <=> 2-Oxo-2,3-dihydrofuran-5-acetate. 2-Carboxy-2,5-dihydro-5-oxofuran-2-acetate <=> 2-Oxo-2,3-dihydrofuran-5-acetate + CO2 (R03470, EC 4.1.1.44). Catalysed by 4-carboxymuconolactone decarboxylase: pcaC (ACOI2T_26335).
Carbamate <=> Carbamoyl phosphate. ATP + Carbamate <=> ADP + Carbamoyl phosphate (R01395, EC 6.3.5.5). Catalysed by carbamoyl-phosphate synthase large subunit: carB; carbamoyl-phosphate synthase small subunit: carA.
Hydrogen selenide <=> Selenophosphoric acid. ATP + Hydrogen selenide + H2O <=> AMP + Selenophosphoric acid + Orthophosphate (R03595, EC 2.7.9.3). Catalysed by selenide, water dikinase: selD (ACOI2T_26615).
Phylloquinone <=> Phylloquinol. Phylloquinone + NADH + H+ <=> Phylloquinol + NAD+ (R03816, EC 1.6.5.2). Catalysed by NAD(P)H dehydrogenase (quinone): wrbA.
Glutaminyl-tRNA <=> L-Glutamyl-tRNA(Gln). Glutaminyl-tRNA + L-Glutamate + Orthophosphate + ADP <=> L-Glutamyl-tRNA(Gln) + L-Glutamine + ATP + H2O (R03905, EC 6.3.5.7). Catalysed by aspartyl-tRNA(Asn)/glutamyl-tRNA(Gln) amidotransferase subunit B: gatB (ACOI2T_23980).
3-Hydroxyisovaleryl-CoA <=> 3-Methylcrotonyl-CoA. 3-Hydroxyisovaleryl-CoA <=> 3-Methylcrotonyl-CoA + H2O (R04137, EC 4.2.1.17). Catalysed by 3-hydroxyacyl-CoA dehydrogenase / enoyl-CoA hydratase / 3-hydroxybutyryl-CoA epimerase: ACOI2T_05510.
(2S,3S)-3-Hydroxy-2-methylbutanoyl-CoA <=> 2-Methylacetoacetyl-CoA. (2S,3S)-3-Hydroxy-2-methylbutanoyl-CoA + NAD+ <=> 2-Methylacetoacetyl-CoA + NADH + H+ (R04203, EC 1.1.1.35). Catalysed by 3-hydroxyacyl-CoA dehydrogenase / enoyl-CoA hydratase / 3-hydroxybutyryl-CoA epimerase: ACOI2T_05510.
(2S,3S)-3-Hydroxy-2-methylbutanoyl-CoA <=> 2-Methylbut-2-enoyl-CoA. (2S,3S)-3-Hydroxy-2-methylbutanoyl-CoA <=> 2-Methylbut-2-enoyl-CoA + H2O (R04204, EC 4.2.1.17). Catalysed by 3-hydroxyacyl-CoA dehydrogenase / enoyl-CoA hydratase / 3-hydroxybutyryl-CoA epimerase: ACOI2T_05510.
2-Fluorobenzoate <=> 2-Fluorocyclohexadiene-cis,cis-1,2-diol-1-carboxylate. 2-Fluorobenzoate + NADH + H+ + Oxygen <=> 2-Fluorocyclohexadiene-cis,cis-1,2-diol-1-carboxylate + NAD+ (R08100, EC 1.14.12.10). Catalysed by benzoate/toluate 1,2-dioxygenase subunit alpha: benA; benzoate/toluate 1,2-dioxygenase subunit beta: benB.
3-Fluorobenzoate <=> 5-Fluorocyclohexadiene-cis,cis-1,2-diol-1-carboxylate. 3-Fluorobenzoate + NADH + H+ + Oxygen <=> 5-Fluorocyclohexadiene-cis,cis-1,2-diol-1-carboxylate + NAD+ (R08109, EC 1.14.12.10). Catalysed by benzoate/toluate 1,2-dioxygenase subunit alpha: benA; benzoate/toluate 1,2-dioxygenase subunit beta: benB.
4-Fluorocatechol <=> 3-Fluoro-cis,cis-muconate. 4-Fluorocatechol + Oxygen <=> 3-Fluoro-cis,cis-muconate (R08115, EC 1.13.11.1). Catalysed by catechol 1,2-dioxygenase: catA.
4-Fluorobenzoate <=> 4-Fluorocyclohexadiene-cis,cis-1,2-diol-1-carboxylate. 4-Fluorobenzoate + NADH + H+ + Oxygen <=> 4-Fluorocyclohexadiene-cis,cis-1,2-diol-1-carboxylate + NAD+ (R08110, EC 1.14.12.10). Catalysed by benzoate/toluate 1,2-dioxygenase subunit alpha: benA; benzoate/toluate 1,2-dioxygenase subunit beta: benB.
(S)-2-Aminobutanoate <=> gamma-L-Glutamyl-L-2-aminobutyrate. ATP + L-Glutamate + (S)-2-Aminobutanoate <=> ADP + Orthophosphate + gamma-L-Glutamyl-L-2-aminobutyrate (R10993, EC 6.3.2.2). Catalysed by glutamate---cysteine ligase: egtA.

## Other genes on the map
atpA (ACOI2T_10460): F-type H+/Na+-transporting ATPase subunit alpha [K02111; EC 7.1.2.2, 7.2.2.1]
atpD (ACOI2T_10470): F-type H+/Na+-transporting ATPase subunit beta [K02112; EC 7.1.2.2, 7.2.2.1]
ACOI2T_13925: ubiquinol-cytochrome c reductase iron-sulfur subunit [K03890; EC 7.1.1.8]

## Modules complete in this genome
Histidine biosynthesis, PRPP => histidine (M00026)
De novo purine biosynthesis, PRPP + glutamine => IMP (M00048)
NADH:quinone oxidoreductase, prokaryotes (M00144)
Citrate cycle, second carbon oxidation, 2-oxoglutarate => oxaloacetate (M00011)
Lysine biosynthesis, succinyl-DAP pathway, aspartate => lysine (M00016)
Cytochrome bc1 complex respiratory unit (M00151)
UDP-Glc biosynthesis, Glc => UDP-Glc (M00549)
Dissimilatory nitrate reduction, nitrate => ammonia (M00530)
Isoleucine biosynthesis, threonine => 2-oxobutanoate => isoleucine (M00570)
F-type ATPase, prokaryotes and chloroplasts (M00157)
Phosphate acetyltransferase-acetate kinase pathway, acetyl-CoA => acetate (M00579)
beta-Oxidation (M00087)
Glycogen biosynthesis, glucose-1P => glycogen/starch (M00854)
Pyridoxal phosphate biosynthesis, R5P + glyceraldehyde-3P + glutamine => pyridoxal-P (M00916)
PQS (Pseudomonas quinolone signal) degradation, HHQ => PQS => anthranilate (M01066)
Ornithine-ammonia cycle (M00978)
Methylcitrate cycle (M00982)
